AGORA 1.03 Paenibacillus alvei DSM 29: Vitamin B6 metabolism
Organism: Paenibacillus alvei DSM 29
8 reactions and 10 genes.

reaction | equation | compartment | EC | gene rule | PMID
Erythrose 4-phosphate dehydrogenase | D-Erythrose 4-phosphate + Water + Nicotinamide adenine dinucleotide <=> 4-Phospho-D-erythronate + 2 proton + Nicotinamide adenine dinucleotide - reduced | cytosol | 1.2.1.72 | 1206781.3.peg.2199 or 1206781.3.peg.4879 | -
Erythronate 4-phosphate (4per) dehydrogenase | 4-Phospho-D-erythronate + Nicotinamide adenine dinucleotide <=> proton + Nicotinamide adenine dinucleotide - reduced + 2-Oxo-3-hydroxy-4-phosphobutanoate | cytosol | 1.1.1.290 | 1206781.3.peg.165 or 1206781.3.peg.2796 | -
O-Phospho-4-hydroxy-L-threonine:2-oxoglutarate aminotransferase | L-glutamate(1-) + 2-Oxo-3-hydroxy-4-phosphobutanoate <=> 2-Oxoglutarate + O-Phospho-4-hydroxy-L-threonine | cytosol | 2.6.1.52 | 1206781.3.peg.6481 | -
4-Hydroxy-L-threonine synthase | Water + O-Phospho-4-hydroxy-L-threonine => 4-Hydroxy-L-threonine + hydrogenphosphate | cytosol | 4.2.3, 4.2.3.1 | g.25496.CDS.3028 or g.25496.CDS.1123 | -
Pyridoxine biosynthesis glutamine amidotransferase | Glyceraldehyde 3-phosphate + L-glutamine + D-ribulose 5-phosphate(2-) => L-glutamate(1-) + 3 Water + proton + hydrogenphosphate + Pyridoxal 5-phosphate | cytosol | - | 1206781.3.peg.2076 | -
Pyridoxamine Kinase | ATP + Pyridoxamine => ADP + proton + Pyridoxamine 5-phosphate | cytosol | 2.7.1.35 | g.25496.CDS.5065 or g.25496.CDS.3051 | -
Pyridoxal Kinase | ATP + Pyridoxal => ADP + proton + Pyridoxal 5-phosphate | cytosol | 2.7.1.35 | g.25496.CDS.5065 or g.25496.CDS.3051 | -
Pyridoxine Kinase | ATP + Pyridoxine => ADP + proton + Pyridoxine 5-phosphate | cytosol | 2.7.1.35 | g.25496.CDS.3051 or g.25496.CDS.5065 | -

Genes: g.25496.CDS.3028, g.25496.CDS.1123, 1206781.3.peg.2199, 1206781.3.peg.4879, 1206781.3.peg.6481, 1206781.3.peg.165, 1206781.3.peg.2796, 1206781.3.peg.2076, g.25496.CDS.5065, g.25496.CDS.3051